One subsystem of MegaModel for ASV00196;seqs=148906;samples=129 from 1 members (ModelSEED/MicrobiomeNotebooks), a genome-scale metabolic model of Holdemanella biformis DSM 3989: 7 reactions and 6 genes.
The model file names no subsystems; reactions are grouped by the subsystem or pathway that their identifiers have in BiGG, VMH, KEGG or MetaCyc, so a group may be only a fragment of its pathway.

1. dihydrofolate reductase, EC 1.5.1.3
   7,8-Dihydrofolate + Nicotinamide adenine dinucleotide phosphate <=> Folate + Nicotinamide adenine dinucleotide phosphate - reduced  (cytosol)
   Genes: 518637.5.peg.64

2. TetrahydrofolateL-glutamate gamma-ligase (ADP-forming), EC 6.3.2.17
   ATP + L-glutamate + 5,6,7,8-Tetrahydrofolate => Tetrahydrofolyl-[Glu](2) + ADP + proton + hydrogenphosphate  (cytosol)
   Genes: 518637.5.844_11_19.peg

3. 5-Formethyltetrahydrofolate Cyclo-Ligase, EC 6.3.3.2
   5-formyltetrahydrofolate(2-) + ATP => 5,10-Methenyltetrahydrofolate + ADP + hydrogenphosphate  (cytosol)
   Genes: 518637.5.peg.248

4. Methenyltetrahydrofolate Cyclohydrolase, EC 3.5.4.9
   Water + 5,10-Methenyltetrahydrofolate <=> 10-Formyltetrahydrofolate + proton  (cytosol)
   Genes: 518637.5.peg.1958 or 518637.5.peg.354

5. Folylpolyglutamate Synthetase (10Fthf), EC 6.3.2.17
   10-Formyltetrahydrofolate + ATP + 4 L-glutamate => 10-formyltetrahydrofolate-[Glu](5) + ADP + 3 Water + proton + hydrogenphosphate  (cytosol)
   Genes: 518637.5.peg.844

6. Methylenetetrahydrofolate Dehydrogenase (NADP), EC 1.5.1.5
   5,10-Methylenetetrahydrofolate + Nicotinamide adenine dinucleotide phosphate <=> 5,10-Methenyltetrahydrofolate + Nicotinamide adenine dinucleotide phosphate - reduced  (cytosol)
   Genes: 518637.5.peg.354

7. Formate-Tetrahydrofolate Ligase, EC 6.3.2.17
   ATP + Formate + 5,6,7,8-Tetrahydrofolate => 10-Formyltetrahydrofolate + ADP + hydrogenphosphate  (cytosol)
   Genes: 518637.5.peg.1958

Genes: 518637.5.peg.64, 518637.5.peg.844, 518637.5.844_11_19.peg, 518637.5.peg.248, 518637.5.peg.1958, 518637.5.peg.354

Subsystem: Folate Metabolism